A KEGG organism pathway
Organism: Kangiella profundi (Prokaryotes > Bacteria > other Gammaproteobacteria > Kangiella) (part 6 of 6)
Derived from the reference map by orthology, which does not show that the pathway is active here.

[Further reactions]
- Links Enzyme N6-(lipoyl)lysine + 4-Methyl-2-oxopentanoate and [Dihydrolipoyllysine-residue (2-methylpropanoyl)transferase] S-(3-methylbutanoyl)dihydrolipoyllysine. 4-Methyl-2-oxopentanoate + Enzyme N6-(lipoyl)lysine <=> [Dihydrolipoyllysine-residue (2-methylpropanoyl)transferase] S-(3-methylbutanoyl)dihydrolipoyllysine + CO2 (R01702, EC 1.2.4.4). Catalysed by 2-oxoisovalerate dehydrogenase E1 component subunit alpha: pdhA; 2-oxoisovalerate dehydrogenase E1 component subunit beta: CW740_07000; 2-oxoisovalerate dehydrogenase E1 component: CW740_08260.
- L-Alanine <=> Pyruvate. L-Alanine + NAD+ + H2O <=> Pyruvate + Ammonia + NADH + H+ (R00396, EC 1.4.1.1). Catalysed by alanine dehydrogenase: ald (CW740_05335).
- L-Alanine <=> D-Alanine (R00401, EC 5.1.1.1). Catalysed by alanine racemase: alr (CW740_02600).
- D-Arginine <=> 5-Guanidino-2-oxopentanoate. D-Arginine + 2-Oxo acid <=> 5-Guanidino-2-oxopentanoate + D-Amino acid (R02924, EC 2.6.1.21). Catalysed by D-alanine transaminase: CW740_01410.
- Indole <=> L-Tryptophan. L-Serine + Indole <=> L-Tryptophan + H2O (R00674, EC 4.2.1.20). Catalysed by tryptophan synthase alpha chain: CW740_04650; tryptophan synthase beta chain: trpB.
- Pyridoxal phosphate <=> Pyridoxamine phosphate. Pyridoxamine phosphate + H2O + Oxygen <=> Pyridoxal phosphate + Ammonia + Hydrogen peroxide (R00277, EC 1.4.3.5). Catalysed by pyridoxamine 5'-phosphate oxidase: pdxH.
- O-Phospho-L-serine <=> L-Cysteine. O-Phospho-L-serine + Hydrogen sulfide <=> L-Cysteine + Orthophosphate (R07274, EC 2.5.1.47). Catalysed by cysteine synthase: CW740_00360, cysK.
- Thiamine <=> Thiamin monophosphate. ATP + Thiamine <=> ADP + Thiamin monophosphate (R02134, EC 2.7.1.89). Catalysed by thiamine kinase: CW740_05545.
- Thymine <=> Thymidine. Thymidine + Orthophosphate <=> Thymine + 2-Deoxy-D-ribose 1-phosphate (R01570, EC 2.4.2.4). Catalysed by thymidine phosphorylase: CW740_06060, CW740_06330.
- dTTP <=> dTMP. dTTP + H2O <=> dTMP + Diphosphate (R11323, EC 3.6.1.9, 3.6.1.-). Catalysed by nucleoside triphosphate diphosphatase: CW740_03875; nucleoside triphosphate pyrophosphatase: CW740_02875.
- dTMP <=> Thymine. dTMP + H2O <=> Thymine + 2-Deoxy-D-ribose 1-phosphate (R12956, EC 3.2.2.10). Catalysed by pyrimidine/purine-5'-nucleotide nucleosidase: CW740_05120.
- Thymidine <=> dTMP. dTMP + H2O <=> Thymidine + Orthophosphate (R01569, EC 3.1.3.5). Catalysed by 5'-nucleotidase: CW740_07660; 5'/3'-nucleotidase: CW740_03965.
- 7,8-Diaminononanoate <=> 8-Amino-7-(carboxyamino)nonanoate. 7,8-Diaminononanoate + CO2 <=> 8-Amino-7-(carboxyamino)nonanoate (R12933, EC 6.3.3.3). Catalysed by dethiobiotin synthetase: bioD.
- 3-Hydroxypimeloyl-CoA <=> 3-Oxopimeloyl-CoA. 3-Hydroxypimeloyl-CoA + NAD+ <=> 3-Oxopimeloyl-CoA + NADH + H+ (R05305, EC 1.1.1.35). Catalysed by 3-hydroxyacyl-CoA dehydrogenase / enoyl-CoA hydratase / 3-hydroxybutyryl-CoA epimerase: CW740_09280; 3-hydroxyacyl-CoA dehydrogenase / enoyl-CoA hydratase / 3-hydroxybutyryl-CoA epimerase / enoyl-CoA isomerase: CW740_00070.
- 3-Oxopimeloyl-CoA <=> Glutaryl-CoA. 3-Oxopimeloyl-CoA + CoA <=> Glutaryl-CoA + Acetyl-CoA (R05586, EC 2.3.1.16). Catalysed by acetyl-CoA acyltransferase: CW740_00075, CW740_09285.
- Biotin <=> Biotinyl-5'-AMP. ATP + Biotin <=> Diphosphate + Biotinyl-5'-AMP (R01074, EC 6.3.4.15). Catalysed by BirA family transcriptional regulator, biotin operon repressor / biotin---[acetyl-CoA-carboxylase] ligase: CW740_01850.
- Biotinyl-5'-AMP <=> Holo-[carboxylase]. Biotinyl-5'-AMP + Apo-[carboxylase] <=> AMP + Holo-[carboxylase] (R05145, EC 6.3.4.15). Catalysed by BirA family transcriptional regulator, biotin operon repressor / biotin---[acetyl-CoA-carboxylase] ligase: CW740_01850.
- HCO3- <=> CO2. HCO3- + H+ <=> CO2 + H2O (R10092, EC 4.2.1.1). Catalysed by carbonic anhydrase: CW740_01105.
- S-Adenosyl-L-homocysteine <=> S-Inosyl-L-homocysteine. S-Adenosyl-L-homocysteine + H2O <=> S-Inosyl-L-homocysteine + Ammonia (R00193, EC 3.5.4.28). Catalysed by 5-methylthioadenosine/S-adenosylhomocysteine deaminase: CW740_04100.
- Tetrahydrobiopterin <=> 4a-Hydroxytetrahydrobiopterin. L-Phenylalanine + Tetrahydrobiopterin + Oxygen <=> L-Tyrosine + 4a-Hydroxytetrahydrobiopterin (R07211, EC 1.14.16.1). Catalysed by phenylalanine-4-hydroxylase: CW740_05845, CW740_07155.
- 4a-Hydroxytetrahydrobiopterin <=> Dihydrobiopterin. 4a-Hydroxytetrahydrobiopterin <=> Dihydrobiopterin + H2O (R04734, EC 4.2.1.96). Catalysed by 4a-hydroxytetrahydrobiopterin dehydratase: CW740_02305.
- Tetrahydrobiopterin <=> 7,8-Dihydrobiopterin. Tetrahydrobiopterin + NADP+ <=> 7,8-Dihydrobiopterin + NADPH + H+ (R11765, EC 1.5.1.3). Catalysed by dihydrofolate reductase: CW740_11450.
- Reduced FMN <=> Prenylated FMNH2. Dimethylallyl phosphate + Reduced FMN <=> Prenylated FMNH2 + Orthophosphate (R11225, EC 2.5.1.129). Catalysed by flavin prenyltransferase: CW740_02720.
- S-(Hydroxymethyl)glutathione <=> S-Formylglutathione. S-(Hydroxymethyl)glutathione + NAD+ <=> S-Formylglutathione + NADH + H+ (R06983, EC 1.1.1.284). Catalysed by S-(hydroxymethyl)glutathione dehydrogenase / alcohol dehydrogenase: CW740_09625.
- S-Formylglutathione <=> Formate. S-Formylglutathione + H2O <=> Formate + Glutathione (R00527, EC 3.1.2.12). Catalysed by S-formylglutathione hydrolase: fghA (CW740_09620).
- 5-Oxoproline <=> L-Glutamate. ATP + 5-Oxoproline + 2 H2O <=> ADP + Orthophosphate + L-Glutamate (R00251, EC 3.5.2.9). Catalysed by 5-oxoprolinase (ATP-hydrolysing) subunit A: CW740_02510; 5-oxoprolinase (ATP-hydrolysing) subunit C: CW740_02500.
- Propanoate <=> Propanoyl-CoA. ATP + Propanoate + CoA <=> AMP + Diphosphate + Propanoyl-CoA (R00925, EC 6.2.1.1). Catalysed by acetyl-CoA synthetase: acs, CW740_07375.
- Propanoate <=> Propanoyl phosphate. ATP + Propanoate <=> ADP + Propanoyl phosphate (R01353, EC 2.7.2.1). Catalysed by acetate kinase: CW740_06085.
- D-Tagatose 6-phosphate <=> D-Tagatose 1,6-bisphosphate. D-Tagatose 6-phosphate + ATP <=> D-Tagatose 1,6-bisphosphate + ADP (R03236, EC 2.7.1.11). Catalysed by ATP-dependent phosphofructokinase / diphosphate-dependent phosphofructokinase: CW740_02710.
- myo-Inositol 4-phosphate <=> myo-Inositol. myo-Inositol 4-phosphate + H2O <=> myo-Inositol + Orthophosphate (R01186, EC 3.1.3.25). Catalysed by myo-inositol-1(or 4)-monophosphatase: CW740_07105.
- Agmatine <=> N-Carbamoylputrescine. Agmatine + H2O <=> N-Carbamoylputrescine + Ammonia (R01416, EC 3.5.3.12). Catalysed by agmatine deiminase: CW740_05395.
- N-Carbamoylputrescine <=> Putrescine. N-Carbamoylputrescine + H2O <=> Putrescine + CO2 + Ammonia (R01152, EC 3.5.1.53). Catalysed by N-carbamoylputrescine amidase: aguB (CW740_05390).
- 3,4-Dihydroxymandelaldehyde <=> 3,4-Dihydroxyphenylethyleneglycol. 3,4-Dihydroxyphenylethyleneglycol + NAD+ <=> 3,4-Dihydroxymandelaldehyde + NADH + H+ (R04880, EC 1.1.1.1). Catalysed by S-(hydroxymethyl)glutathione dehydrogenase / alcohol dehydrogenase: CW740_09625.
- L-Glutamate 5-semialdehyde <=> L-Glutamate. L-Glutamate 5-semialdehyde + NAD+ + H2O <=> L-Glutamate + NADH + H+ (R00245, EC 1.2.1.88). Catalysed by RHH-type transcriptional regulator, proline utilization regulon repressor / proline dehydrogenase / delta 1-pyrroline-5-carboxylate dehydrogenase: CW740_10095.
- 3'-Phosphoadenylyl sulfate <=> Adenylyl sulfate. 3'-Phosphoadenylyl sulfate + H2O <=> Adenylyl sulfate + Orthophosphate (R00508, EC 3.1.3.7). Catalysed by 3'(2'), 5'-bisphosphate nucleotidase: cysQ (CW740_04210).
- sn-Glycerol 3-phosphate <=> Glycerone phosphate. sn-Glycerol 3-phosphate + NAD+ <=> Glycerone phosphate + NADH + H+ (R00842, EC 1.1.1.94). Catalysed by glycerol-3-phosphate dehydrogenase (NAD(P)+): CW740_10715.
- sn-Glycerol 3-phosphate <=> Glycerone phosphate. sn-Glycerol 3-phosphate + NADP+ <=> Glycerone phosphate + NADPH + H+ (R00844, EC 1.1.1.94). Catalysed by glycerol-3-phosphate dehydrogenase (NAD(P)+): CW740_10715.
- sn-Glycerol 3-phosphate <=> 1-Acyl-sn-glycerol 3-phosphate. Acyl phosphate + sn-Glycerol 3-phosphate <=> 1-Acyl-sn-glycerol 3-phosphate + Orthophosphate (R12241, EC 2.3.1.275). Catalysed by acyl phosphate:glycerol-3-phosphate acyltransferase: plsY (CW740_10160).
- 1-Organyl-2-lyso-sn-glycero-3-phosphocholine <=> 1-Radyl-2-acyl-sn-glycero-3-phosphocholine. 1-Radyl-2-acyl-sn-glycero-3-phosphocholine + H2O <=> 1-Organyl-2-lyso-sn-glycero-3-phosphocholine + Carboxylate (R07387, EC 3.1.1.4). Catalysed by phospholipase A1/A2: CW740_02645.
- 1,2-Diacyl-sn-glycerol <=> Phosphatidate. ATP + 1,2-Diacyl-sn-glycerol <=> ADP + Phosphatidate (R02240, EC 2.7.1.107). Catalysed by diacylglycerol kinase (ATP): CW740_09955.
- 1-Aminocyclopropane-1-carboxylate <=> 2-Oxobutanoate. 1-Aminocyclopropane-1-carboxylate + H2O <=> 2-Oxobutanoate + Ammonia (R00997, EC 3.5.99.7). Catalysed by 1-aminocyclopropane-1-carboxylate deaminase: CW740_09785.
- CDP-diacylglycerol <=> Phosphatidylglycerophosphate. CDP-diacylglycerol + sn-Glycerol 3-phosphate <=> CMP + Phosphatidylglycerophosphate (R01801, EC 2.7.8.5). Catalysed by CDP-diacylglycerol---glycerol-3-phosphate 3-phosphatidyltransferase: pgsA (CW740_07900).
- Phosphatidylglycerophosphate <=> Phosphatidylglycerol. Phosphatidylglycerophosphate + H2O <=> Phosphatidylglycerol + Orthophosphate (R02029, EC 3.1.3.27). Catalysed by phosphatidylglycerophosphatase A: CW740_02165.
- CDP-diacylglycerol + Phosphatidylglycerol <=> Cardiolipin. Phosphatidylglycerol + CDP-diacylglycerol <=> Cardiolipin + CMP (R02030, EC 2.7.8.41). Catalysed by cardiolipin synthase (CMP-forming): CW740_04445.
- Cardiolipin <=> Phosphatidylglycerol. 2 Phosphatidylglycerol <=> Cardiolipin + Glycerol (R07390, EC 2.7.8.-). Catalysed by cardiolipin synthase A/B: CW740_06105.
- D-Ornithine <=> 5-Amino-2-oxopentanoic acid. D-Ornithine + 2-Oxo acid <=> 5-Amino-2-oxopentanoic acid + D-Amino acid (R02459, EC 2.6.1.21). Catalysed by D-alanine transaminase: CW740_01410.
- Glutathione <=> Cys-Gly. Glutathione + H2O <=> Cys-Gly + L-Glutamate (R00494, EC 3.4.19.13). Catalysed by gamma-glutamyltranspeptidase / glutathione hydrolase: ggt (CW740_04385), ggt (CW740_07440).
- Cys-Gly <=> Glycine + L-Cysteine. Cys-Gly + H2O <=> L-Cysteine + Glycine (R00899, EC 3.4.11.1, 3.4.11.2, 3.4.11.23). Catalysed by leucyl aminopeptidase: CW740_08490; aminopeptidase N: CW740_06985; PepB aminopeptidase: CW740_01560.
- Glutathione <=> (5-L-Glutamyl)-L-amino acid. Glutathione + L-Amino acid <=> Cys-Gly + (5-L-Glutamyl)-L-amino acid (R01262, EC 2.3.2.2). Catalysed by gamma-glutamyltranspeptidase / glutathione hydrolase: ggt.
- Glutathione <=> R-S-Glutathione. RX + Glutathione <=> Halide + R-S-Glutathione (R03522, EC 2.5.1.18). Catalysed by glutathione S-transferase: CW740_00965, CW740_01435, CW740_08400, CW740_11865.
- R-S-Glutathione <=> R-S-Cysteinylglycine. R-S-Glutathione + H2O <=> R-S-Cysteinylglycine + L-Glutamate (R03916, EC 2.3.2.2). Catalysed by gamma-glutamyltranspeptidase / glutathione hydrolase: ggt.
- R-S-Cysteinylglycine <=> S-Substituted L-cysteine. R-S-Cysteinylglycine + H2O <=> S-Substituted L-cysteine + Glycine (R04951, EC 3.4.11.1, 3.4.11.2, 3.4.11.23). Catalysed by leucyl aminopeptidase: CW740_08490; aminopeptidase N: CW740_06985; PepB aminopeptidase: CW740_01560.
- Glutathione disulfide <=> Glutathione. 2 Glutathione + NADP+ <=> Glutathione disulfide + NADPH + H+ (R00115, EC 1.8.1.7). Catalysed by glutathione reductase (NADPH): CW740_11955.
- Glutathione disulfide <=> Glutathione. Hydrogen peroxide + 2 Glutathione <=> Glutathione disulfide + 2 H2O (R00274, EC 1.11.1.9). Catalysed by glutathione peroxidase: CW740_03470.
- Glutathione disulfide <=> Glutathione. 2 Glutathione + ROOH <=> Glutathione disulfide + H2O + ROH (R12578, EC 1.11.1.27). Catalysed by glutaredoxin/glutathione-dependent peroxiredoxin: CW740_07435.
- L-Asparagine <=> L-Aspartate. ATP + L-Aspartate + Ammonia <=> AMP + Diphosphate + L-Asparagine (R00483, EC 6.3.1.1). Catalysed by aspartate--ammonia ligase: CW740_02525.
- L-Asparagine <=> L-Aspartate. L-Asparagine + H2O <=> L-Aspartate + Ammonia (R00485, EC 3.5.1.1). Catalysed by L-asparaginase: CW740_05495; L-asparaginase / beta-aspartyl-peptidase: CW740_08105.
- L-Asparagine <=> L-Aspartate. ATP + L-Aspartate + L-Glutamine + H2O <=> AMP + Diphosphate + L-Asparagine + L-Glutamate (R00578, EC 6.3.5.4). Catalysed by asparagine synthase (glutamine-hydrolysing): asnB (CW740_09640).
- ITP <=> IMP. ITP + H2O <=> IMP + Diphosphate (R00720, EC 3.6.1.66). Catalysed by XTP/dITP diphosphohydrolase: rdgB; nucleoside triphosphate diphosphatase: CW740_03875.
- ITP <=> IDP. ATP + IDP <=> ADP + ITP (R00722, EC 2.7.4.6). Catalysed by nucleoside-diphosphate kinase: CW740_08590.
- Ethanol <=> Acetaldehyde. Ethanol + NADP+ <=> Acetaldehyde + NADPH + H+ (R00746, EC 1.1.1.2). Catalysed by alcohol dehydrogenase (NADP+): CW740_02770.
- Ethanol <=> Acetaldehyde. Ethanol + NAD+ <=> Acetaldehyde + NADH + H+ (R00754, EC 1.1.1.1). Catalysed by S-(hydroxymethyl)glutathione dehydrogenase / alcohol dehydrogenase: CW740_09625.
- ADP-ribose <=> D-Ribose 5-phosphate. ADP-ribose + H2O <=> AMP + D-Ribose 5-phosphate (R01054, EC 3.6.1.13, 3.6.1.-). Catalysed by ADP-ribose diphosphatase: nudF (CW740_09445); ADP compounds hydrolase: CW740_10770.
- Cob(I)alamin <=> Cobamide coenzyme. ATP + Cob(I)alamin <=> Triphosphate + Cobamide coenzyme (R01492, EC 2.5.1.17). Catalysed by cob(I)alamin adenosyltransferase: CW740_04840.
- Deoxycytidine <=> dCMP. dCMP + H2O <=> Deoxycytidine + Orthophosphate (R01664, EC 3.1.3.5). Catalysed by 5'-nucleotidase: CW740_07660; 5'/3'-nucleotidase: CW740_03965.
- Pyridoxal <=> Pyridoxamine. Pyridoxamine + H2O + Oxygen <=> Pyridoxal + Ammonia + Hydrogen peroxide (R01710, EC 1.4.3.5). Catalysed by pyridoxamine 5'-phosphate oxidase: pdxH.
- Pyridoxal <=> Pyridoxine. Pyridoxine + Oxygen <=> Pyridoxal + Hydrogen peroxide (R01711, EC 1.4.3.5). Catalysed by pyridoxamine 5'-phosphate oxidase: pdxH.
- (R)-S-Lactoylglutathione <=> (R)-Lactate. (R)-S-Lactoylglutathione + H2O <=> Glutathione + (R)-Lactate (R01736, EC 3.1.2.6). Catalysed by hydroxyacylglutathione hydrolase: gloB (CW740_09015).
- O-Acetyl-L-homoserine <=> L-Homoserine. Acetyl-CoA + L-Homoserine <=> CoA + O-Acetyl-L-homoserine (R01776, EC 2.3.1.31). Catalysed by homoserine O-acetyltransferase/O-succinyltransferase: CW740_04790.
- O-Acetyl-L-homoserine <=> L-Homocysteine. O-Acetyl-L-homoserine + Thiosulfate + Thioredoxin + H+ <=> L-Homocysteine + Sulfite + Thioredoxin disulfide + Acetate (R02026). Catalysed by cystathionine gamma-synthase: metB.
- Arachidonate <=> Phosphatidylcholine. Phosphatidylcholine + H2O <=> 1-Acyl-sn-glycero-3-phosphocholine + Arachidonate (R01317, EC 3.1.1.4). Catalysed by phospholipase A1/A2: CW740_02645.
- Nicotinamide-beta-riboside <=> Nicotinamide D-ribonucleotide. Nicotinamide D-ribonucleotide + H2O <=> Nicotinamide-beta-riboside + Orthophosphate (R02323, EC 3.1.3.5). Catalysed by 5'-nucleotidase: CW740_07660; 5'/3'-nucleotidase: CW740_03965.
- Nicotinamide D-ribonucleotide <=> NAD+. NAD+ + H2O <=> AMP + Nicotinamide D-ribonucleotide (R00103, EC 3.6.1.22, 3.6.1.9). Catalysed by NAD+ diphosphatase: CW740_09380; nucleoside triphosphate diphosphatase: CW740_03875.
- Nicotinamide D-ribonucleotide <=> NAD+. ATP + Nicotinamide D-ribonucleotide <=> Diphosphate + NAD+ (R00137, EC 2.7.7.18). Catalysed by nicotinate-nucleotide adenylyltransferase: CW740_01370.
- Nicotinamide D-ribonucleotide <=> Nicotinate D-ribonucleotide. Nicotinamide D-ribonucleotide + H2O <=> Nicotinate D-ribonucleotide + Ammonia (R02322, EC 3.5.1.42). Catalysed by nicotinamide-nucleotide amidase: CW740_06730.
- Deoxyuridine <=> dUMP. dUMP + H2O <=> Deoxyuridine + Orthophosphate (R02102, EC 3.1.3.5). Catalysed by 5'-nucleotidase: CW740_07660; 5'/3'-nucleotidase: CW740_03965.
- Deoxyuridine <=> Uracil. Deoxyuridine + Orthophosphate <=> Uracil + 2-Deoxy-D-ribose 1-phosphate (R02484, EC 2.4.2.4). Catalysed by thymidine phosphorylase: CW740_06060, CW740_06330.
- (R)-S-Lactoylglutathione <=> Methylglyoxal. (R)-S-Lactoylglutathione <=> Glutathione + Methylglyoxal (R02530, EC 4.4.1.5). Catalysed by lactoylglutathione lyase: gloA (CW740_08085).
- N-Trimethyl-2-aminoethylphosphonate <=> CMP-N-trimethyl-2-aminoethylphosphonate. CTP + N-Trimethyl-2-aminoethylphosphonate <=> Diphosphate + CMP-N-trimethyl-2-aminoethylphosphonate (R02590, EC 2.7.7.15). Catalysed by choline-phosphate cytidylyltransferase: CW740_11965.
- 3-Oxoacyl-[acyl-carrier protein] <=> (3R)-3-Hydroxyacyl-[acyl-carrier protein]. (3R)-3-Hydroxyacyl-[acyl-carrier protein] + NADP+ <=> 3-Oxoacyl-[acyl-carrier protein] + NADPH + H+ (R02767, EC 1.1.1.100). Catalysed by 3-oxoacyl-[acyl-carrier protein] reductase: CW740_01680, fabG, CW740_12160.
- (3R)-3-Hydroxyacyl-[acyl-carrier protein] <=> trans-2,3-Dehydroacyl-[acyl-carrier protein]. (3R)-3-Hydroxyacyl-[acyl-carrier protein] <=> trans-2,3-Dehydroacyl-[acyl-carrier protein] + H2O (R10208, EC 4.2.1.59). Catalysed by 3-hydroxyacyl-[acyl-carrier protein] dehydratase / trans-2-decenoyl-[acyl-carrier protein] isomerase: CW740_09810; 3-hydroxyacyl-[acyl-carrier-protein] dehydratase: fabZ.
- UDP-N-acetylmuramoyl-L-alanine <=> UDP-N-acetylmuramoyl-L-alanyl-D-glutamate. ATP + UDP-N-acetylmuramoyl-L-alanine + D-Glutamate <=> ADP + Orthophosphate + UDP-N-acetylmuramoyl-L-alanyl-D-glutamate (R02783, EC 6.3.2.9). Catalysed by UDP-N-acetylmuramoylalanine--D-glutamate ligase: murD (CW740_03130).
- UDP-N-acetylmuramoyl-L-alanyl-gamma-D-glutamyl-L-lysine <=> UDPMurNAc(oyl-L-Ala-D-gamma-Glu-L-Lys-D-Ala-D-Ala). ATP + UDP-N-acetylmuramoyl-L-alanyl-gamma-D-glutamyl-L-lysine + D-Alanyl-D-alanine <=> ADP + Orthophosphate + UDPMurNAc(oyl-L-Ala-D-gamma-Glu-L-Lys-D-Ala-D-Ala) (R04573, EC 6.3.2.10). Catalysed by UDP-N-acetylmuramoyl-tripeptide--D-alanyl-D-alanine ligase: CW740_03120.
- UDPMurNAc(oyl-L-Ala-D-gamma-Glu-L-Lys-D-Ala-D-Ala) <=> MurAc(oyl-L-Ala-D-gamma-Glu-L-Lys-D-Ala-D-Ala)-diphospho-undecaprenol. UDPMurNAc(oyl-L-Ala-D-gamma-Glu-L-Lys-D-Ala-D-Ala) + di-trans,poly-cis-Undecaprenyl phosphate <=> UMP + MurAc(oyl-L-Ala-D-gamma-Glu-L-Lys-D-Ala-D-Ala)-diphospho-undecaprenol (R05629, EC 2.7.8.13). Catalysed by phospho-N-acetylmuramoyl-pentapeptide-transferase: CW740_03125.
- MurAc(oyl-L-Ala-D-gamma-Glu-L-Lys-D-Ala-D-Ala)-diphospho-undecaprenol <=> Undecaprenyl-diphospho-N-acetylmuramoyl-(N-acetylglucosamine)-L-alanyl-gamma-D-glutamyl-L-lysyl-D-alanyl-D-alanine. MurAc(oyl-L-Ala-D-gamma-Glu-L-Lys-D-Ala-D-Ala)-diphospho-undecaprenol + UDP-N-acetyl-alpha-D-glucosamine <=> Undecaprenyl-diphospho-N-acetylmuramoyl-(N-acetylglucosamine)-L-alanyl-gamma-D-glutamyl-L-lysyl-D-alanyl-D-alanine + UDP (R05662, EC 2.4.1.227). Catalysed by UDP-N-acetylglucosamine--N-acetylmuramyl-(pentapeptide) pyrophosphoryl-undecaprenol N-acetylglucosamine transferase: murG.
- XTP <=> Xanthosine 5'-phosphate. XTP + H2O <=> Xanthosine 5'-phosphate + Diphosphate (R02720, EC 3.6.1.66). Catalysed by XTP/dITP diphosphohydrolase: rdgB.
- Pantetheine <=> Pantetheine 4'-phosphate. ATP + Pantetheine <=> ADP + Pantetheine 4'-phosphate (R02971, EC 2.7.1.33). Catalysed by type III pantothenate kinase: CW740_01855.
- Leukotriene B4 <=> Leukotriene A4. Leukotriene A4 + H2O <=> Leukotriene B4 (R03057, EC 3.3.2.6). Catalysed by leukotriene-A4 hydrolase: CW740_06895.
- N-Formyl-L-aspartate <=> L-Aspartate. N-Formyl-L-aspartate + H2O <=> Formate + L-Aspartate (R00526, EC 3.5.1.15). Catalysed by aspartoacylase: CW740_11775.
- UDP-N-acetylmuramoyl-L-alanine <=> UDP-N-acetylmuramate. ATP + UDP-N-acetylmuramate + L-Alanine <=> ADP + Orthophosphate + UDP-N-acetylmuramoyl-L-alanine (R03193, EC 6.3.2.8). Catalysed by UDP-N-acetylmuramate--alanine ligase: CW740_03145.
- O-Acetyl-L-homoserine <=> L-Cystathionine. O-Acetyl-L-homoserine + L-Cysteine <=> L-Cystathionine + Acetate (R03217, EC 2.5.1.48). Catalysed by cystathionine gamma-synthase: metB.
- 3'-AMP <=> Adenosine. 3'-AMP + H2O <=> Adenosine + Orthophosphate (R01562, EC 3.1.3.6). Catalysed by 5'/3'-nucleotidase: CW740_03965.
- 3'-UMP <=> Uridine. 3'-UMP + H2O <=> Uridine + Orthophosphate (R01877, EC 3.1.3.6). Catalysed by 5'/3'-nucleotidase: CW740_03965.
- Carbamate <=> Carbamoyl phosphate. ATP + Carbamate <=> ADP + Carbamoyl phosphate (R01395, EC 6.3.5.5). Catalysed by carbamoyl-phosphate synthase large subunit: carB; carbamoyl-phosphate synthase small subunit: CW740_11170.
- Linoleate <=> Phosphatidylcholine. Phosphatidylcholine + H2O <=> 1-Acyl-sn-glycero-3-phosphocholine + Linoleate (R07064, EC 3.1.1.4). Catalysed by phospholipase A1/A2: CW740_02645.
- Glutaminyl-tRNA <=> L-Glutamine. ATP + L-Glutamine + tRNA(Gln) <=> AMP + Diphosphate + Glutaminyl-tRNA (R03652, EC 6.1.1.18). Catalysed by glutaminyl-tRNA synthetase: CW740_02185.
- Phylloquinone <=> Phylloquinol. Phylloquinone + NADH + H+ <=> Phylloquinol + NAD+ (R03816, EC 1.6.5.2). Catalysed by NAD(P)H dehydrogenase (quinone): CW740_04675, CW740_08125.
- 3'-CMP <=> Cytidine. 3'-CMP + H2O <=> Cytidine + Orthophosphate (R02370, EC 3.1.3.6). Catalysed by 5'/3'-nucleotidase: CW740_03965.
- 3-Hydroxyisovaleryl-CoA <=> 3-Methylcrotonyl-CoA. 3-Hydroxyisovaleryl-CoA <=> 3-Methylcrotonyl-CoA + H2O (R04137, EC 4.2.1.17). Catalysed by 3-hydroxyacyl-CoA dehydrogenase / enoyl-CoA hydratase / 3-hydroxybutyryl-CoA epimerase: CW740_09280; 3-hydroxyacyl-CoA dehydrogenase / enoyl-CoA hydratase / 3-hydroxybutyryl-CoA epimerase / enoyl-CoA isomerase: CW740_00070.
- (2S,3S)-3-Hydroxy-2-methylbutanoyl-CoA <=> 2-Methylacetoacetyl-CoA. (2S,3S)-3-Hydroxy-2-methylbutanoyl-CoA + NAD+ <=> 2-Methylacetoacetyl-CoA + NADH + H+ (R04203, EC 1.1.1.35). Catalysed by 3-hydroxyacyl-CoA dehydrogenase / enoyl-CoA hydratase / 3-hydroxybutyryl-CoA epimerase: CW740_09280; 3-hydroxyacyl-CoA dehydrogenase / enoyl-CoA hydratase / 3-hydroxybutyryl-CoA epimerase / enoyl-CoA isomerase: CW740_00070.
- (2S,3S)-3-Hydroxy-2-methylbutanoyl-CoA <=> 2-Methylbut-2-enoyl-CoA. (2S,3S)-3-Hydroxy-2-methylbutanoyl-CoA <=> 2-Methylbut-2-enoyl-CoA + H2O (R04204, EC 4.2.1.17). Catalysed by 3-hydroxyacyl-CoA dehydrogenase / enoyl-CoA hydratase / 3-hydroxybutyryl-CoA epimerase: CW740_09280; 3-hydroxyacyl-CoA dehydrogenase / enoyl-CoA hydratase / 3-hydroxybutyryl-CoA epimerase / enoyl-CoA isomerase: CW740_00070.
- 2-Methylbut-2-enoyl-CoA <=> (S)-2-Methylbutanoyl-CoA. (S)-2-Methylbutanoyl-CoA + Acceptor <=> 2-Methylbut-2-enoyl-CoA + Reduced acceptor (R03172, EC 1.3.8.1). Catalysed by butyryl-CoA dehydrogenase: CW740_05040.
- Se-Methyl-L-selenocysteine <=> Methaneselenol. Se-Methyl-L-selenocysteine + H2O <=> Pyruvate + Ammonia + Methaneselenol (R09366, EC 4.4.1.1). Catalysed by cystathionine gamma-lyase: CW740_08245.
- L-Selenocysteine <=> L-Selenocystathionine. O-Phosphorylhomoserine + L-Selenocysteine <=> L-Selenocystathionine + Orthophosphate (R04944, EC 2.5.1.48). Catalysed by cystathionine gamma-synthase: metB.
- Selenohomocysteine <=> L-Selenomethionine. Selenohomocysteine + 5-Methyltetrahydropteroyltri-L-glutamate <=> L-Selenomethionine + Tetrahydropteroyltri-L-glutamate (R09365, EC 2.1.1.13). Catalysed by 5-methyltetrahydrofolate--homocysteine methyltransferase: CW740_04830.
- L-Selenomethionine <=> Methaneselenol. L-Selenomethionine + H2O <=> Methaneselenol + Ammonia + 2-Oxobutanoate (R04770, EC 4.4.1.1, 4.4.1.11). Catalysed by cystathionine gamma-lyase: CW740_08245; methionine-gamma-lyase: megL.
- L-Selenomethionine <=> Selenomethionyl-tRNA(Met). ATP + L-Selenomethionine + tRNA(Met) <=> AMP + Diphosphate + Selenomethionyl-tRNA(Met) (R04773, EC 6.1.1.10). Catalysed by methionyl-tRNA synthetase: metG (CW740_04395).
- L-Selenocysteine <=> L-Selenocystathionine. O-Succinyl-L-homoserine + L-Selenocysteine <=> L-Selenocystathionine + Succinate (R04946, EC 2.5.1.48). Catalysed by cystathionine gamma-synthase: metB.
- Guanosine 3'-phosphate <=> Guanosine. Guanosine 3'-phosphate + H2O <=> Guanosine + Orthophosphate (R02148, EC 3.1.3.6). Catalysed by 5'/3'-nucleotidase: CW740_03965.
- trans-3-Chloroallyl aldehyde <=> trans-3-Chloro-2-propene-1-ol. trans-3-Chloro-2-propene-1-ol + NAD+ <=> trans-3-Chloroallyl aldehyde + NADH + H+ (R05233, EC 1.1.1.1). Catalysed by S-(hydroxymethyl)glutathione dehydrogenase / alcohol dehydrogenase: CW740_09625.
- cis-3-Chloroallyl aldehyde <=> cis-3-Chloro-2-propene-1-ol. cis-3-Chloro-2-propene-1-ol + NAD+ <=> cis-3-Chloroallyl aldehyde + NADH + H+ (R05234, EC 1.1.1.1). Catalysed by S-(hydroxymethyl)glutathione dehydrogenase / alcohol dehydrogenase: CW740_09625.
- L-Allothreonine <=> Glycine. L-Allothreonine <=> Glycine + Acetaldehyde (R06171, EC 4.1.2.48). Catalysed by threonine aldolase: CW740_05295.
- 1-(1-Alkenyl)-sn-glycero-3-phosphoethanolamine <=> O-1-Alk-1-enyl-2-acyl-sn-glycero-3-phosphoethanolamine. O-1-Alk-1-enyl-2-acyl-sn-glycero-3-phosphoethanolamine + H2O <=> 1-(1-Alkenyl)-sn-glycero-3-phosphoethanolamine + Carboxylate (R07379, EC 3.1.1.4). Catalysed by phospholipase A1/A2: CW740_02645.
- L-Allothreonine <=> L-2-Amino-3-oxobutanoic acid. L-Allothreonine + NADP+ <=> L-2-Amino-3-oxobutanoic acid + NADPH + H+ (R10851, EC 1.1.1.381). Catalysed by 3-hydroxy acid dehydrogenase / malonic semialdehyde reductase: CW740_11320.
- (S)-2-Aminobutanoate <=> gamma-L-Glutamyl-L-2-aminobutyrate. ATP + L-Glutamate + (S)-2-Aminobutanoate <=> ADP + Orthophosphate + gamma-L-Glutamyl-L-2-aminobutyrate (R10993, EC 6.3.2.2). Catalysed by glutamate---cysteine ligase: CW740_03735.
- gamma-L-Glutamyl-L-2-aminobutyrate <=> Ophthalmate. ATP + gamma-L-Glutamyl-L-2-aminobutyrate + Glycine <=> ADP + Orthophosphate + Ophthalmate (R10994, EC 6.3.2.3). Catalysed by glutathione synthase: CW740_00870.
- H. pylori KDO2-lipid IVA <=> Stearoyl-KDO2-lipid IVA. Octadecanoyl-[acyl-carrier protein] + H. pylori KDO2-lipid IVA <=> Stearoyl-KDO2-lipid IVA + Acyl-carrier protein (R12193, EC 2.3.1.-). Catalysed by Kdo2-lipid IVA lauroyltransferase/acyltransferase: CW740_10895, CW740_12295.
- Acyl-[acyl-carrier protein] <=> Acyl phosphate. Acyl-[acyl-carrier protein] + Orthophosphate <=> Acyl phosphate + Acyl-carrier protein (R12240, EC 2.3.1.274). Catalysed by phosphate acyltransferase: CW740_05675.
- Acyl-[acyl-carrier protein] + Malonyl-[acyl-carrier protein] <=> 3-Oxoacyl-[acyl-carrier protein] + CO2 + Acyl-carrier protein (R02768, EC 2.3.1.179, 2.3.1.41). Catalysed by 3-oxoacyl-[acyl-carrier-protein] synthase I: CW740_09815, CW740_12150; 3-oxoacyl-[acyl-carrier-protein] synthase II: fabF, CW740_12165.

[Other genes on the map]
- ccoN (CW740_02405): cytochrome-c oxidase, cbb3-type subunit I [K00404; EC 7.1.1.9]
- ccoO (CW740_02410): cytochrome-c oxidase, cbb3-type subunit II [K00405]
- ccoP (CW740_02420): cytochrome-c oxidase, cbb3-type subunit III [K00406]
- CW740_02415: CcoQ/FixQ family Cbb3-type cytochrome c oxidase assembly chaperone [K00407]
- petA (CW740_03030): ubiquinol-cytochrome c reductase iron-sulfur subunit [K00411; EC 7.1.1.8]
- CW740_03035: cytochrome b [K00412]
- CW740_03040: cytochrome c1 [K00413]
- CW740_05305: acyl-CoA desaturase [K00507; EC 1.14.19.1]
- CW740_11130: acyl-CoA desaturase [K00507; EC 1.14.19.1]
- CW740_12350: F0F1 ATP synthase subunit A [K02108]
- CW740_12340: F0F1 ATP synthase subunit B [K02109]
- CW740_12345: F0F1 ATP synthase subunit C [K02110]
- atpA (CW740_12330): F0F1 ATP synthase subunit alpha [K02111; EC 7.1.2.2, 7.2.2.1]
- atpD (CW740_12320): F0F1 ATP synthase subunit beta [K02112; EC 7.1.2.2, 7.2.2.1]
- CW740_12335: F0F1 ATP synthase subunit delta [K02113]
- CW740_12315: F0F1 ATP synthase subunit epsilon [K02114]
- CW740_12325: F0F1 ATP synthase subunit gamma [K02115]
- CW740_01150: cytochrome c oxidase assembly protein [K02258]
- ctaD (CW740_01145): cytochrome c oxidase subunit I [K02274; EC 7.1.1.9]
- coxB (CW740_01140): cytochrome c oxidase subunit II [K02275; EC 7.1.1.9]
- CW740_01155: cytochrome c oxidase subunit 3 [K02276; EC 7.1.1.9]
- CW740_03110: peptidoglycan glycosyltransferase FtsI [K03587; EC 3.4.16.4]
- mrcB (CW740_01605): penicillin-binding protein 1B [K05365; EC 2.4.99.28, 3.4.16.4]
- CW740_10485: penicillin-binding protein 1A [K05366; EC 2.4.99.28, 3.4.16.4]
- mrdA (CW740_01385): penicillin-binding protein 2 [K05515; EC 3.4.16.4]
- CW740_01405: serine-type D-Ala-D-Ala carboxypeptidase [K07258; EC 3.4.16.4]
- CW740_00525: hypothetical protein [K08738]
- CW740_04365: sterol-binding protein [K24843]

This pathway is Metabolic pathways - Kangiella profundi.
KEGG pathway kpd01100

[Modules complete in this genome]
- Serine biosynthesis, glycerate-3P => serine (M00020)
- Cysteine biosynthesis, serine => cysteine (M00021)
- Shikimate pathway, phosphoenolpyruvate + erythrose-4P => chorismate (M00022)
- Tryptophan biosynthesis, chorismate => tryptophan (M00023)
- Riboflavin biosynthesis, plants and bacteria, GTP => riboflavin/FMN/FAD (M00125)
- Tetrahydrofolate biosynthesis, GTP => THF (M00126)
- De novo purine biosynthesis, PRPP + glutamine => IMP (M00048)
- Adenine ribonucleotide biosynthesis, IMP => ADP,ATP (M00049)
- Guanine ribonucleotide biosynthesis, IMP => GDP,GTP (M00050)
- Pyrimidine ribonucleotide biosynthesis, UMP => UDP/UTP,CDP/CTP (M00052)
- Cytochrome c oxidase, cbb3-type (M00156)
- Deoxyribonucleotide biosynthesis, ADP/GDP/CDP/UDP => dATP/dGTP/dCTP/dUTP (M00053)
- beta-Oxidation, acyl-CoA synthesis (M00086)
- CMP-KDO biosynthesis, ribulose-5P => CMP-KDO (M00063)
- Cysteine biosynthesis, homocysteine + serine => cysteine (M00338)
- Histidine degradation, histidine => N-formiminoglutamate => glutamate (M00045)
- NADH:quinone oxidoreductase, prokaryotes (M00144)
- Succinate dehydrogenase, prokaryotes (M00149)
- Citrate cycle, first carbon oxidation, oxaloacetate => 2-oxoglutarate (M00010)
- Citrate cycle, second carbon oxidation, 2-oxoglutarate => oxaloacetate (M00011)
- Glycolysis, core module involving three-carbon compounds (M00002)
- PRPP biosynthesis, ribose-5P => PRPP (M00005)
- NAD biosynthesis, aspartate => quinolinate => NAD (M00115)
- Ubiquinone biosynthesis, prokaryotes, chorismate (+ polyprenyl-PP) => ubiquinol (M00117)
- Glutathione biosynthesis, glutamate => glutathione (M00118)
- Citrate cycle (TCA cycle, Krebs cycle) (M00009)
- Proline biosynthesis, glutamate => proline (M00015)
- Lysine biosynthesis, succinyl-DAP pathway, aspartate => lysine (M00016)
- Coenzyme A biosynthesis, pantothenate => CoA (M00120)
- Heme biosynthesis, plants and bacteria, glutamate => heme (M00121)
- Biotin biosynthesis, pimeloyl-ACP/CoA => biotin (M00123)
- Cytochrome bc1 complex respiratory unit (M00151)
- Cytochrome c oxidase, prokaryotes (M00155)
- Glycine cleavage system (M00621)
- F-type ATPase, prokaryotes and chloroplasts (M00157)
- Leucine biosynthesis, 2-oxoisovalerate => 2-oxoisocaproate (M00432)
- Fatty acid biosynthesis, initiation (M00082)
- Fatty acid biosynthesis, elongation (M00083)
- Pyruvate oxidation, pyruvate => acetyl-CoA (M00307)
- beta-Oxidation (M00087)
- Phosphatidylethanolamine (PE) biosynthesis, PA => PS => PE (M00093)
- Lipoic acid biosynthesis, plants and bacteria, octanoyl-ACP => dihydrolipoyl-E2/H (M00881)
- Proline degradation, proline => glutamate (M00970)
- UDP-GlcNAc biosynthesis, prokaryotes, Fru-6P => UDP-GlcNAc (M00909)
- Ubiquinone biosynthesis, O2-independent, prokaryotes, chorismate (+ polyprenyl-PP) => ubiquinol (M00989)
- UDP-MurNAc biosynthesis, Fru-6P => UDP-MurNAc (M00995)
- UDP-ManNAcA biosynthesis, UDP-GlcNAc => UDP-ManNAcA (M01014)
- UDP-MurNAc biosynthesis, anhMurNAc => UDP-MurNAc (M00996)
- Methylcitrate cycle (M00982)

[Related pathways]
- Glycolysis / Gluconeogenesis; Citrate cycle (TCA cycle); Pentose phosphate pathway; Fructose and mannose metabolism; Galactose metabolism; Fatty acid biosynthesis; Fatty acid degradation; Ubiquinone and other terpenoid-quinone biosynthesis; Oxidative phosphorylation; Arginine biosynthesis; Purine metabolism; Pyrimidine metabolism; Alanine, aspartate and glutamate metabolism; Glycine, serine and threonine metabolism; Monobactam biosynthesis; Cysteine and methionine metabolism; Valine, leucine and isoleucine degradation; Valine, leucine and isoleucine biosynthesis; Lysine biosynthesis; Lysine degradation; Arginine and proline metabolism; Carbapenem biosynthesis; Histidine metabolism; Tyrosine metabolism; Phenylalanine metabolism; Benzoate degradation; Tryptophan metabolism; Phenylalanine, tyrosine and tryptophan biosynthesis; Novobiocin biosynthesis; beta-Alanine metabolism; Taurine and hypotaurine metabolism; Selenocompound metabolism; Cyanoamino acid metabolism; D-Amino acid metabolism; Glutathione metabolism; Amino sugar and nucleotide sugar metabolism; Streptomycin biosynthesis; Lipopolysaccharide biosynthesis; O-Antigen nucleotide sugar biosynthesis; O-Antigen repeat unit biosynthesis; Exopolysaccharide biosynthesis; Peptidoglycan biosynthesis; Teichoic acid biosynthesis; Glycerolipid metabolism; Inositol phosphate metabolism; Glycerophospholipid metabolism; Ether lipid metabolism; Arachidonic acid metabolism; alpha-Linolenic acid metabolism; Pyruvate metabolism; Xylene degradation; Chloroalkane and chloroalkene degradation; Naphthalene degradation; Glyoxylate and dicarboxylate metabolism; Propanoate metabolism; Styrene degradation; Butanoate metabolism; C5-Branched dibasic acid metabolism; One carbon pool by folate; Methane metabolism; Thiamine metabolism; Riboflavin metabolism; Vitamin B6 metabolism; Nicotinate and nicotinamide metabolism; Pantothenate and CoA biosynthesis; Biotin metabolism; Lipoic acid metabolism; Folate biosynthesis; Porphyrin metabolism; Terpenoid backbone biosynthesis; Pinene, camphor and geraniol degradation; Nitrogen metabolism; Sulfur metabolism; Caprolactam degradation; Biosynthesis of various plant secondary metabolites; Biosynthesis of unsaturated fatty acids
